One subsystem of 384638.0 (lanl/friendlyNets), a genome-scale metabolic model of [Bacteroides] pectinophilus: 10 reactions and 4 genes.
The model file names no subsystems; reactions are grouped by the subsystem or pathway that their identifiers have in BiGG, VMH, KEGG or MetaCyc, so a group may be only a fragment of its pathway.

1. biotin synthase, EC 2.8.1.6
   Dethiobiotin + 2 S-Adenosyl-L-methionine + L-Cysteine → L-Alanine + 2 L-Methionine + BIOT + 2 5'-Deoxyadenosine  (cytosol)
   Genes: UWN96136.1

2. rxn41452_c0, EC 2.1.1.197
   S-Adenosyl-L-methionine + Malonyl-acyl-carrierprotein- → S-Adenosyl-homocysteine + Malonyl-acp-methyl-ester  (cytosol)

3. 3-oxo-glutaryl-[acp] methyl ester synthase
   Malonyl-acp-methyl-ester + Malonyl-acyl-carrierprotein- ⇌ CO2 + ACP + 3-Ketoglutaryl-ACP-methyl-ester  (cytosol)
   Genes: UWN96937.1

4. 3-oxo-glutaryl-[acp] methyl ester reductase, EC 1.1.1.100
   3-Ketoglutaryl-ACP-methyl-ester + NADPH + H+ ⇌ 3-Hydroxyglutaryl-ACP-methyl-ester + NADP  (cytosol)
   Genes: UWN96936.1

5. RXN-11477, EC 4.2.1.59
   3-Hydroxyglutaryl-ACP-methyl-ester → Enoylglutaryl-ACP-methyl-esters + H2O  (cytosol)
   Genes: UWN96939.1

6. RXN-11478, EC 1.3.1.10
   NADPH + H+ + Enoylglutaryl-ACP-methyl-esters → Glutaryl-ACP-methyl-esters + NADP  (cytosol)

7. RXN-11479, EC 2.3.1.41
   Malonyl-acyl-carrierprotein- + Glutaryl-ACP-methyl-esters → CO2 + ACP + 3-Ketopimeloyl-ACP-methyl-esters  (cytosol)

8. 3-oxo-pimeloyl-[acp] methyl ester reductase, EC 1.1.1.100
   3-Ketopimeloyl-ACP-methyl-esters + NADPH + H+ ⇌ NADP + 3-hydroxypimeloyl-ACP-methyl-esters  (cytosol)
   Genes: UWN96936.1

9. RXN-11481, EC 4.2.1.59
   3-hydroxypimeloyl-ACP-methyl-esters → Enoylpimeloyl-ACP-methyl-esters + H2O  (cytosol)
   Genes: UWN96939.1

10. RXN-11482, EC 1.3.1.10
   NADPH + H+ + Enoylpimeloyl-ACP-methyl-esters → NADP + O-[S-(6-methoxycarbonylhexanoyl)pantetheine-4'-phosphoryl]-L-serine(1-) residue  (cytosol)

Genes: UWN96936.1, UWN96939.1, UWN96937.1, UWN96136.1

Subsystem: biotin biosynthesis I